Pathway: Metabolic pathways - Cellulomonas fimi (part 3 of 7)
KEGG pathway cfi01100
Organism: Cellulomonas fimi (Prokaryotes > Bacteria > Actinomycetota > Cellulomonas)
The steps and any description are KEGG's general ones. This genome's genes are matched to them by orthology.

Tetrahydrofolate biosynthesis, GTP => THF (module M00126, partly present):
5. 7,8-Dihydroneopterin 3'-triphosphate <=> Dihydroneopterin phosphate. Reaction R04638. No gene is listed for this step.
6. Dihydroneopterin phosphate <=> 7,8-Dihydroneopterin. Reaction R04621. No gene is listed for this step.
* Alternative to steps 5-6: 7,8-Dihydroneopterin 3'-triphosphate <=> 7,8-Dihydroneopterin. 7,8-Dihydroneopterin 3'-triphosphate + 3 H2O <=> 7,8-Dihydroneopterin + 3 Orthophosphate (R04620, EC 3.1.3.1). Catalysed by alkaline phosphatase: Celf_2549.
7. 7,8-Dihydroneopterin <=> 6-(Hydroxymethyl)-7,8-dihydropterin. 7,8-Dihydroneopterin <=> Glycolaldehyde + 6-(Hydroxymethyl)-7,8-dihydropterin (R03504, EC 4.1.2.25). Catalysed by dihydroneopterin aldolase / 2-amino-4-hydroxy-6-hydroxymethyldihydropteridine diphosphokinase: Celf_0562.
8. 6-(Hydroxymethyl)-7,8-dihydropterin <=> 6-Hydroxymethyl-7,8-dihydropterin diphosphate. ATP + 6-(Hydroxymethyl)-7,8-dihydropterin <=> AMP + 6-Hydroxymethyl-7,8-dihydropterin diphosphate (R03503, EC 2.7.6.3). Catalysed by dihydroneopterin aldolase / 2-amino-4-hydroxy-6-hydroxymethyldihydropteridine diphosphokinase: Celf_0562.
9. From the product of step 7: 6-(Hydroxymethyl)-7,8-dihydropterin <=> Dihydropteroate. 6-(Hydroxymethyl)-7,8-dihydropterin + 4-Aminobenzoate <=> Dihydropteroate + H2O (R03066, EC 2.5.1.15). Catalysed by dihydropteroate synthase: Celf_0561.
10. From the product of step 8: 6-Hydroxymethyl-7,8-dihydropterin diphosphate <=> Dihydropteroate. 6-Hydroxymethyl-7,8-dihydropterin diphosphate + 4-Aminobenzoate <=> Diphosphate + Dihydropteroate (R03067, EC 2.5.1.15). Catalysed by dihydropteroate synthase: Celf_0561.
11. Dihydropteroate <=> Dihydrofolate. ATP + Dihydropteroate + L-Glutamate <=> ADP + Orthophosphate + Dihydrofolate (R02237, EC 6.3.2.12, 6.3.2.17). Catalysed by dihydrofolate synthase / folylpolyglutamate synthase: Celf_1484.
12. Dihydrofolate <=> Tetrahydrofolate. Tetrahydrofolate + NAD+ <=> Dihydrofolate + NADH + H+ (R00936, EC 1.5.1.3). Catalysed by dihydrofolate reductase: Celf_1550. Alternatively: Tetrahydrofolate + NADP+ <=> Dihydrofolate + NADPH + H+ (R00939, EC 1.5.1.3). Catalysed by dihydrofolate reductase: Celf_1550.

Heme biosynthesis, plants and bacteria, glutamate => heme (module M00121, partly present):
1. L-Glutamate <=> L-Glutamyl-tRNA(Glu). tRNA(Glu) + L-Glutamate + ATP <=> L-Glutamyl-tRNA(Glu) + Diphosphate + AMP (R05578, EC 6.1.1.17). Catalysed by glutamyl-tRNA synthetase: Celf_2671.
2. L-Glutamyl-tRNA(Glu) <=> (S)-4-Amino-5-oxopentanoate. Reaction R04109 (Celf_0241), as in step 1 of module M00926.
3. (S)-4-Amino-5-oxopentanoate <=> 5-Aminolevulinate. Reaction R02272 (Celf_0235), as in step 2 of module M00926.
4. 5-Aminolevulinate <=> Porphobilinogen. Reaction R00036 (Celf_0236), as in step 3 of module M00926.
5. Porphobilinogen <=> Hydroxymethylbilane. Reaction R00084 (Celf_0238), as in step 4 of module M00926.
6. Hydroxymethylbilane <=> Uroporphyrinogen III. Reaction R03165 (Celf_1267), as in step 5 of module M00926.
7. Uroporphyrinogen III <=> Coproporphyrinogen III. Reaction R03197 (Celf_0240), as in step 6 of module M00926.
8. Coproporphyrinogen III <=> Protoporphyrinogen IX. Reaction R03220 or R06895. No gene is listed for this step.
9. Protoporphyrinogen IX <=> Protoporphyrin. Protoporphyrinogen IX + 3 Oxygen <=> Protoporphyrin + 3 Hydrogen peroxide (R03222, EC 1.3.3.4). Catalysed by protoporphyrinogen/coproporphyrinogen III oxidase: Celf_0239. Alternatively: Protoporphyrinogen IX + 3 Quinone <=> Protoporphyrin + 3 Hydroquinone (R09489, EC 1.3.5.3). Catalysed by menaquinone-dependent protoporphyrinogen oxidase: Celf_1273, Celf_2218.
10. Protoporphyrin <=> Heme. Protoporphyrin + Fe2+ <=> Heme + 2 H+ (R00310, EC 4.98.1.1). Catalysed by protoporphyrin/coproporphyrin ferrochelatase: Celf_1280.

Reductive citrate cycle (Arnon-Buchanan cycle) (module M00173, partly present):
1. Acetyl-CoA <=> Pyruvate. Reaction R01196 or R10866. No gene is listed for this step.
2. Pyruvate <=> Phosphoenolpyruvate. ATP + Pyruvate + H2O <=> AMP + Phosphoenolpyruvate + Orthophosphate (R00199, EC 2.7.9.2). Catalysed by pyruvate, water dikinase: Celf_0413. Alternatively: ATP + Pyruvate + Orthophosphate <=> AMP + Phosphoenolpyruvate + Diphosphate (R00206, EC 2.7.9.1). Catalysed by pyruvate, orthophosphate dikinase: Celf_2348.
3. Phosphoenolpyruvate <=> Oxaloacetate. Orthophosphate + Oxaloacetate <=> H2O + Phosphoenolpyruvate + CO2 (R00345, EC 4.1.1.31). Catalysed by phosphoenolpyruvate carboxylase: Celf_2393.
4. Oxaloacetate <=> (S)-Malate. Reaction R00342 (Celf_1123), as in step 10 of module M00009.
5. (S)-Malate <=> Fumarate. Reaction R01082 (Celf_2932), as in step 9 of module M00009.
6. Fumarate <=> Succinate. Reaction R02164 (Celf_2870, Celf_3300, Celf_2871, Celf_2868, Celf_2869), as in step 8 of module M00009.
7. Succinate <=> Succinyl-CoA. Reaction R00405 (Celf_1114, Celf_1113), as in step 7 of module M00009.
8. Succinyl-CoA <=> 2-Oxoglutarate. Reaction R01197. No gene is listed for this step.
9. 2-Oxoglutarate <=> Isocitrate. Reaction R00267 (Celf_1122), as in step 3 of module M00009.
10. Isocitrate <=> cis-Aconitate. Reaction R01900 (Celf_2139), as in step 2 of module M00009.
11. cis-Aconitate <=> Citrate. Reaction R01325 (Celf_2139), as in step 2 of module M00009.
12. Citrate <=> (3S)-Citryl-CoA. Reaction R01322. No gene is listed for this step.
13. (3S)-Citryl-CoA <=> Oxaloacetate + Acetyl-CoA. Reaction R00354. No gene is listed for this step.

Riboflavin biosynthesis, plants and bacteria, GTP => riboflavin/FMN/FAD (module M00125, partly present):
1. GTP <=> 2,5-Diamino-6-(5-phospho-D-ribosylamino)pyrimidin-4(3H)-one. GTP + 4 H2O <=> Formate + 2,5-Diamino-6-(5-phospho-D-ribosylamino)pyrimidin-4(3H)-one + 2 Orthophosphate (R00425, EC 3.5.4.25). Catalysed by 3,4-dihydroxy 2-butanone 4-phosphate synthase / GTP cyclohydrolase II: Celf_1963.
2. 2,5-Diamino-6-(5-phospho-D-ribosylamino)pyrimidin-4(3H)-one <=> 5-Amino-6-(5'-phosphoribosylamino)uracil. 2,5-Diamino-6-(5-phospho-D-ribosylamino)pyrimidin-4(3H)-one + H2O <=> 5-Amino-6-(5'-phosphoribosylamino)uracil + Ammonia (R03459, EC 3.5.4.26). Catalysed by diaminohydroxyphosphoribosylaminopyrimidine deaminase / 5-amino-6-(5-phosphoribosylamino)uracil reductase: Celf_1965.
3. 5-Amino-6-(5'-phosphoribosylamino)uracil <=> 5-Amino-6-(5'-phospho-D-ribitylamino)uracil. 5-Amino-6-(5'-phospho-D-ribitylamino)uracil + NADP+ <=> 5-Amino-6-(5'-phosphoribosylamino)uracil + NADPH + H+ (R03458, EC 1.1.1.193). Catalysed by diaminohydroxyphosphoribosylaminopyrimidine deaminase / 5-amino-6-(5-phosphoribosylamino)uracil reductase: Celf_1965.
4. 5-Amino-6-(5'-phospho-D-ribitylamino)uracil <=> 5-Amino-6-(1-D-ribitylamino)uracil. Reaction R07280. No gene is listed for this step.
5. New starting compound: D-Ribulose 5-phosphate <=> L-3,4-Dihydroxybutan-2-one 4-phosphate. D-Ribulose 5-phosphate <=> L-3,4-Dihydroxybutan-2-one 4-phosphate + Formate (R07281, EC 4.1.99.12). Catalysed by 3,4-dihydroxy 2-butanone 4-phosphate synthase / GTP cyclohydrolase II: Celf_1963.
6. 5-Amino-6-(1-D-ribitylamino)uracil + L-3,4-Dihydroxybutan-2-one 4-phosphate <=> 6,7-Dimethyl-8-(D-ribityl)lumazine. 5-Amino-6-(1-D-ribitylamino)uracil + L-3,4-Dihydroxybutan-2-one 4-phosphate <=> 6,7-Dimethyl-8-(D-ribityl)lumazine + 2 H2O + Orthophosphate (R04457, EC 2.5.1.78). Catalysed by 6,7-dimethyl-8-ribityllumazine synthase: Celf_1962.
7. 6,7-Dimethyl-8-(D-ribityl)lumazine <=> Riboflavin. 2 6,7-Dimethyl-8-(D-ribityl)lumazine <=> Riboflavin + 5-Amino-6-(1-D-ribitylamino)uracil (R00066, EC 2.5.1.9). Catalysed by riboflavin synthase: Celf_1964.
8. Riboflavin <=> FMN. ATP + Riboflavin <=> ADP + FMN (R00549, EC 2.7.1.26). Catalysed by riboflavin kinase / FMN adenylyltransferase: Celf_1538.
9. FMN <=> FAD. ATP + FMN <=> Diphosphate + FAD (R00161, EC 2.7.7.2). Catalysed by riboflavin kinase / FMN adenylyltransferase: Celf_1538.

Gluconeogenesis, oxaloacetate => fructose-6P (module M00003, partly present):
1. Oxaloacetate <=> Phosphoenolpyruvate. GTP + Oxaloacetate <=> GDP + Phosphoenolpyruvate + CO2 (R00431, EC 4.1.1.32). Catalysed by phosphoenolpyruvate carboxykinase (GTP): Celf_0124. Alternatively: ITP + Oxaloacetate <=> IDP + Phosphoenolpyruvate + CO2 (R00726, EC 4.1.1.32). Catalysed by phosphoenolpyruvate carboxykinase (GTP): Celf_0124.
2. Phosphoenolpyruvate <=> 2-Phospho-D-glycerate. Reaction R00658 (Celf_3025), as in step 9 of module M00001.
3. 2-Phospho-D-glycerate <=> 3-Phospho-D-glycerate. Reaction R01518 (Celf_0585), as in step 8 of module M00001.
4. 3-Phospho-D-glycerate <=> 3-Phospho-D-glyceroyl phosphate. Reaction R01512 (Celf_1865), as in step 7 of module M00001.
5. 3-Phospho-D-glyceroyl phosphate <=> D-Glyceraldehyde 3-phosphate. Reaction R01061 (Celf_1864), as in step 6 of module M00001.
6. D-Glyceraldehyde 3-phosphate <=> Glycerone phosphate. Reaction R01015 (Celf_1866), as in step 5 of module M00001.
7. Glycerone phosphate + D-Glyceraldehyde 3-phosphate <=> D-Fructose 1,6-bisphosphate. Reaction R01068 (Celf_3241), as in step 4 of module M00001.
8. D-Fructose 1,6-bisphosphate <=> D-Fructose 6-phosphate. Reaction R00762. No gene is listed for this step.

C5 isoprenoid biosynthesis, non-mevalonate pathway (module M00096, partly present):
1. D-Glyceraldehyde 3-phosphate + Pyruvate <=> 1-Deoxy-D-xylulose 5-phosphate. Pyruvate + D-Glyceraldehyde 3-phosphate <=> 1-Deoxy-D-xylulose 5-phosphate + CO2 (R05636, EC 2.2.1.7). Catalysed by 1-deoxy-D-xylulose-5-phosphate synthase: Celf_2132.
2. 1-Deoxy-D-xylulose 5-phosphate <=> 2-C-Methyl-D-erythritol 4-phosphate. 2-C-Methyl-D-erythritol 4-phosphate + NADP+ <=> 1-Deoxy-D-xylulose 5-phosphate + NADPH + H+ (R05688, EC 1.1.1.267). Catalysed by 1-deoxy-D-xylulose-5-phosphate reductoisomerase: Celf_1521.
3. 2-C-Methyl-D-erythritol 4-phosphate <=> 4-(Cytidine 5'-diphospho)-2-C-methyl-D-erythritol. 2-C-Methyl-D-erythritol 4-phosphate + CTP <=> 4-(Cytidine 5'-diphospho)-2-C-methyl-D-erythritol + Diphosphate (R05633, EC 2.7.7.60). Catalysed by 2-C-methyl-D-erythritol 4-phosphate cytidylyltransferase: Celf_0597.
4. 4-(Cytidine 5'-diphospho)-2-C-methyl-D-erythritol <=> 2-Phospho-4-(cytidine 5'-diphospho)-2-C-methyl-D-erythritol. 4-(Cytidine 5'-diphospho)-2-C-methyl-D-erythritol + ATP <=> 2-Phospho-4-(cytidine 5'-diphospho)-2-C-methyl-D-erythritol + ADP (R05634, EC 2.7.1.148). Catalysed by 4-diphosphocytidyl-2-C-methyl-D-erythritol kinase: Celf_3067.
5. 2-Phospho-4-(cytidine 5'-diphospho)-2-C-methyl-D-erythritol <=> 2-C-Methyl-D-erythritol 2,4-cyclodiphosphate. 2-Phospho-4-(cytidine 5'-diphospho)-2-C-methyl-D-erythritol <=> 2-C-Methyl-D-erythritol 2,4-cyclodiphosphate + CMP (R05637, EC 4.6.1.12). Catalysed by 2-C-methyl-D-erythritol 2,4-cyclodiphosphate synthase: Celf_0598.
6. 2-C-Methyl-D-erythritol 2,4-cyclodiphosphate <=> 1-Hydroxy-2-methyl-2-butenyl 4-diphosphate. 2-C-Methyl-D-erythritol 2,4-cyclodiphosphate + 2 Reduced ferredoxin <=> 1-Hydroxy-2-methyl-2-butenyl 4-diphosphate + H2O + 2 Oxidized ferredoxin (R08689, EC 1.17.7.1). Catalysed by (E)-4-hydroxy-3-methylbut-2-enyl-diphosphate synthase: Celf_1524. Alternatively: 1-Hydroxy-2-methyl-2-butenyl 4-diphosphate + H2O + Oxidized flavodoxin <=> 2-C-Methyl-D-erythritol 2,4-cyclodiphosphate + Reduced flavodoxin (R10859, EC 1.17.7.3). Catalysed by (E)-4-hydroxy-3-methylbut-2-enyl-diphosphate synthase: Celf_1524.
7. 1-Hydroxy-2-methyl-2-butenyl 4-diphosphate <=> Isopentenyl diphosphate. 1-Hydroxy-2-methyl-2-butenyl 4-diphosphate + 2 Reduced ferredoxin + 2 H+ <=> Isopentenyl diphosphate + 2 Oxidized ferredoxin + H2O (R05884, EC 1.17.7.4). Catalysed by 4-hydroxy-3-methylbut-2-en-1-yl diphosphate reductase: Celf_2917.
8. Isopentenyl diphosphate <=> Dimethylallyl diphosphate. Reaction R01123. No gene is listed for this step.

Leucine degradation, leucine => acetoacetate + acetyl-CoA (module M00036, partly present):
1. L-Leucine <=> 4-Methyl-2-oxopentanoate. L-Leucine + 2-Oxoglutarate <=> 4-Methyl-2-oxopentanoate + L-Glutamate (R01090, EC 2.6.1.42). Catalysed by branched-chain amino acid aminotransferase: Celf_2044, Celf_2697.
2. 4-Methyl-2-oxopentanoate + Enzyme N6-(lipoyl)lysine => [Dihydrolipoyllysine-residue (2-methylpropanoyl)transferase] S-(3-methylbutanoyl)dihydrolipoyllysine. 4-Methyl-2-oxopentanoate + Thiamin diphosphate <=> 3-Methyl-1-hydroxybutyl-ThPP + CO2 (R07601, EC 1.2.4.4). Catalysed by 2-oxoisovalerate dehydrogenase E1 component subunit alpha: Celf_0252, Celf_2561; 2-oxoisovalerate dehydrogenase E1 component subunit beta: Celf_0253, Celf_2562. Then: 3-Methyl-1-hydroxybutyl-ThPP + Enzyme N6-(lipoyl)lysine <=> [Dihydrolipoyllysine-residue (2-methylpropanoyl)transferase] S-(3-methylbutanoyl)dihydrolipoyllysine + Thiamin diphosphate (R07602, EC 1.2.4.4). Catalysed by 2-oxoisovalerate dehydrogenase E1 component subunit alpha: Celf_0252, Celf_2561; 2-oxoisovalerate dehydrogenase E1 component subunit beta: Celf_0253, Celf_2562.
3. [Dihydrolipoyllysine-residue (2-methylpropanoyl)transferase] S-(3-methylbutanoyl)dihydrolipoyllysine <=> 3-Methylbutanoyl-CoA + Enzyme N6-(dihydrolipoyl)lysine. 3-Methylbutanoyl-CoA + Enzyme N6-(dihydrolipoyl)lysine <=> CoA + [Dihydrolipoyllysine-residue (2-methylpropanoyl)transferase] S-(3-methylbutanoyl)dihydrolipoyllysine (R04097, EC 2.3.1.168). Catalysed by 2-oxoisovalerate dehydrogenase E2 component (dihydrolipoyl transacylase): Celf_0254, Celf_2563.
4. Enzyme N6-(dihydrolipoyl)lysine <=> Enzyme N6-(lipoyl)lysine. Reaction R07618 (Celf_2210), as in step 6 of module M00009.
5. From the product of step 3: 3-Methylbutanoyl-CoA <=> 3-Methylcrotonyl-CoA. 3-Methylbutanoyl-CoA + FAD <=> 3-Methylcrotonyl-CoA + FADH2 (R04095, EC 1.3.8.7). Catalysed by acyl-CoA dehydrogenase: Celf_2634.
6. 3-Methylcrotonyl-CoA <=> 3-Methylglutaconyl-CoA. ATP + 3-Methylcrotonyl-CoA + HCO3- <=> ADP + Orthophosphate + 3-Methylglutaconyl-CoA (R04138, EC 6.4.1.4). Catalysed by 3-methylcrotonyl-CoA carboxylase alpha subunit: Celf_2558; 3-methylcrotonyl-CoA carboxylase beta subunit: Celf_2559.
7. 3-Methylglutaconyl-CoA <=> (S)-3-Hydroxy-3-methylglutaryl-CoA. Reaction R02085. No gene is listed for this step.
8. (S)-3-Hydroxy-3-methylglutaryl-CoA <=> Acetoacetate. Reaction R01360. No gene is listed for this step.

Menaquinone biosynthesis, chorismate (+ polyprenyl-PP) => menaquinol (module M00116, partly present):
1. Chorismate <=> Isochorismate (R01717, EC 5.4.4.2). Catalysed by menaquinone-specific isochorismate synthase: Celf_0930.
2. Isochorismate <=> 2-Succinyl-5-enolpyruvyl-6-hydroxy-3-cyclohexene-1-carboxylate. Isochorismate + 2-Oxoglutarate <=> 2-Succinyl-5-enolpyruvyl-6-hydroxy-3-cyclohexene-1-carboxylate + CO2 (R08165, EC 2.2.1.9). Catalysed by 2-succinyl-5-enolpyruvyl-6-hydroxy-3-cyclohexene-1-carboxylate synthase: Celf_0928.
3. 2-Succinyl-5-enolpyruvyl-6-hydroxy-3-cyclohexene-1-carboxylate <=> (1R,6R)-6-Hydroxy-2-succinylcyclohexa-2,4-diene-1-carboxylate. Reaction R08166. No gene is listed for this step.
4. (1R,6R)-6-Hydroxy-2-succinylcyclohexa-2,4-diene-1-carboxylate <=> 2-Succinylbenzoate. 2-Succinylbenzoate + H2O <=> (1R,6R)-6-Hydroxy-2-succinylcyclohexa-2,4-diene-1-carboxylate (R04031, EC 4.2.1.113). Catalysed by o-succinylbenzoate synthase: Celf_0927.
5. 2-Succinylbenzoate <=> 2-Succinylbenzoyl-CoA. ATP + 2-Succinylbenzoate + CoA <=> AMP + Diphosphate + 2-Succinylbenzoyl-CoA (R04030, EC 6.2.1.26). Catalysed by o-succinylbenzoate---CoA ligase: Celf_0920.
6. 2-Succinylbenzoyl-CoA <=> 1,4-Dihydroxy-2-naphthoyl-CoA. 2-Succinylbenzoyl-CoA <=> 1,4-Dihydroxy-2-naphthoyl-CoA + H2O (R07263, EC 4.1.3.36). Catalysed by naphthoate synthase: Celf_0924.
7. 1,4-Dihydroxy-2-naphthoyl-CoA <=> 1,4-Dihydroxy-2-naphthoate. Reaction R07262. No gene is listed for this step.
8. 1,4-Dihydroxy-2-naphthoate + all-trans-Polyprenyl diphosphate <=> Demethylmenaquinol. all-trans-Polyprenyl diphosphate + 1,4-Dihydroxy-2-naphthoate <=> Demethylmenaquinol + Diphosphate + CO2 (R10757, EC 2.5.1.74). Catalysed by 1,4-dihydroxy-2-naphthoate polyprenyltransferase: Celf_0919.
9. Demethylmenaquinol <=> Menaquinol. Demethylmenaquinol + S-Adenosyl-L-methionine <=> Menaquinol + S-Adenosyl-L-homocysteine (R09736, EC 2.1.1.163). Catalysed by demethylmenaquinone methyltransferase / 2-methoxy-6-polyprenyl-1,4-benzoquinol methylase: Celf_0931.

Shikimate pathway, phosphoenolpyruvate + erythrose-4P => chorismate (module M00022, partly present):
1. Phosphoenolpyruvate + D-Erythrose 4-phosphate <=> 2-Dehydro-3-deoxy-D-arabino-heptonate 7-phosphate. Phosphoenolpyruvate + D-Erythrose 4-phosphate + H2O <=> 2-Dehydro-3-deoxy-D-arabino-heptonate 7-phosphate + Orthophosphate (R01826, EC 2.5.1.54). Catalysed by 3-deoxy-7-phosphoheptulonate synthase: Celf_2170.
2. 2-Dehydro-3-deoxy-D-arabino-heptonate 7-phosphate <=> 3-Dehydroquinate. 2-Dehydro-3-deoxy-D-arabino-heptonate 7-phosphate <=> 3-Dehydroquinate + Orthophosphate (R03083, EC 4.2.3.4). Catalysed by 3-dehydroquinate synthase: Celf_1991.
3. 3-Dehydroquinate <=> 3-Dehydroshikimate. 3-Dehydroquinate <=> 3-Dehydroshikimate + H2O (R03084, EC 4.2.1.10). Catalysed by 3-dehydroquinate dehydratase II: Celf_1990.
4. 3-Dehydroshikimate <=> Shikimate. Reaction R02413. No gene is listed for this step.
5. Shikimate <=> Shikimate 3-phosphate. ATP + Shikimate <=> ADP + Shikimate 3-phosphate (R02412, EC 2.7.1.71). Catalysed by shikimate kinase: Celf_1992.
6. Shikimate 3-phosphate <=> 5-O-(1-Carboxyvinyl)-3-phosphoshikimate. Phosphoenolpyruvate + Shikimate 3-phosphate <=> Orthophosphate + 5-O-(1-Carboxyvinyl)-3-phosphoshikimate (R03460, EC 2.5.1.19). Catalysed by 3-phosphoshikimate 1-carboxyvinyltransferase: Celf_2666.
7. 5-O-(1-Carboxyvinyl)-3-phosphoshikimate <=> Chorismate. 5-O-(1-Carboxyvinyl)-3-phosphoshikimate <=> Chorismate + Orthophosphate (R01714, EC 4.2.3.5). Catalysed by chorismate synthase: Celf_1993.

Tryptophan biosynthesis, chorismate => tryptophan (module M00023, partly present):
1. Chorismate <=> Anthranilate. Chorismate + Ammonia <=> Anthranilate + Pyruvate + H2O (R00985, EC 4.1.3.27). Catalysed by anthranilate synthase component I: Celf_1801. Alternatively: Chorismate + L-Glutamine <=> Anthranilate + Pyruvate + L-Glutamate (R00986, EC 4.1.3.27). Catalysed by anthranilate synthase component I: Celf_1801.
2. Anthranilate <=> N-(5-Phospho-D-ribosyl)anthranilate. N-(5-Phospho-D-ribosyl)anthranilate + Diphosphate <=> Anthranilate + 5-Phospho-alpha-D-ribose 1-diphosphate (R01073, EC 2.4.2.18). Catalysed by anthranilate phosphoribosyltransferase: Celf_2180.
3. N-(5-Phospho-D-ribosyl)anthranilate <=> 1-(2-Carboxyphenylamino)-1-deoxy-D-ribulose 5-phosphate (R03509, EC 5.3.1.24). Catalysed by phosphoribosyl isomerase A: Celf_1636.
4. 1-(2-Carboxyphenylamino)-1-deoxy-D-ribulose 5-phosphate <=> Indoleglycerol phosphate. 1-(2-Carboxyphenylamino)-1-deoxy-D-ribulose 5-phosphate <=> Indoleglycerol phosphate + CO2 + H2O (R03508, EC 4.1.1.48). Catalysed by indole-3-glycerol phosphate synthase: Celf_1807.
5. Indoleglycerol phosphate <=> L-Tryptophan. L-Serine + Indoleglycerol phosphate <=> L-Tryptophan + D-Glyceraldehyde 3-phosphate + H2O (R02722, EC 4.2.1.20). Catalysed by tryptophan synthase alpha chain: Celf_1809; tryptophan synthase beta chain: Celf_1808; tryptophan synthase beta chain: Celf_1658.

De novo pyrimidine biosynthesis, glutamine (+ PRPP) => UMP (module M00051, partly present):
1. L-Glutamine <=> Carbamoyl phosphate. Reaction R00575 (Celf_0822, Celf_1977, Celf_1978), as in step 2 of module M00978.
2. Carbamoyl phosphate <=> N-Carbamoyl-L-aspartate. Carbamoyl phosphate + L-Aspartate <=> Orthophosphate + N-Carbamoyl-L-aspartate (R01397, EC 2.1.3.2). Catalysed by aspartate carbamoyltransferase catalytic subunit: Celf_1981.
3. N-Carbamoyl-L-aspartate <=> (S)-Dihydroorotate. (S)-Dihydroorotate + H2O <=> N-Carbamoyl-L-aspartate (R01993, EC 3.5.2.3). Catalysed by dihydroorotase: Celf_1980.
4. (S)-Dihydroorotate <=> Orotate. (S)-Dihydroorotate + Quinone <=> Orotate + Hydroquinone (R01868, EC 1.3.5.2). Catalysed by dihydroorotate dehydrogenase: Celf_2205.
5. Orotate + 5-Phospho-alpha-D-ribose 1-diphosphate <=> Orotidine 5'-phosphate. Orotidine 5'-phosphate + Diphosphate <=> Orotate + 5-Phospho-alpha-D-ribose 1-diphosphate (R01870, EC 2.4.2.10). Catalysed by orotate phosphoribosyltransferase: Celf_3259.
6. Orotidine 5'-phosphate <=> UMP. Orotidine 5'-phosphate <=> UMP + CO2 (R00965, EC 4.1.1.23). Catalysed by orotidine-5'-phosphate decarboxylase: Celf_1976.

Trehalose biosynthesis, D-glucose-1P => trehalose (module M00565, partly present):
1. D-Glucose 1-phosphate <=> ADP-glucose. ATP + D-Glucose 1-phosphate <=> Diphosphate + ADP-glucose (R00948, EC 2.7.7.27). Catalysed by glucose-1-phosphate adenylyltransferase: Celf_1718.
2. ADP-glucose <=> Amylose. Reaction R02421. No gene is listed for this step.
3. Amylose <=> Starch (R02110, EC 2.4.1.18). Catalysed by 1,4-alpha-glucan branching enzyme: Celf_2772.
4. Starch <=> Maltodextrin. Starch + n H2O <=> (n+1) Maltodextrin (R11261, EC 3.2.1.68). Catalysed by isoamylase: Celf_2110, Celf_2759.
5. Maltodextrin <=> 1-alpha-D-[(1->4)-alpha-D-Glucosyl](n-1)-alpha-D-glucopyranoside (R01824, EC 5.4.99.15). Catalysed by (1->4)-alpha-D-glucan 1-alpha-D-glucosylmutase: Celf_2111.
6. 1-alpha-D-[(1->4)-alpha-D-Glucosyl](n-1)-alpha-D-glucopyranoside <=> alpha,alpha-Trehalose. 1-alpha-D-[(1->4)-alpha-D-Glucosyl](n-1)-alpha-D-glucopyranoside + H2O <=> alpha,alpha-Trehalose + Maltodextrin (R11256, EC 3.2.1.141). Catalysed by maltooligosyltrehalose trehalohydrolase: Celf_2112.

Pyrimidine degradation, uracil => beta-alanine, thymine => 3-aminoisobutanoate (module M00046, partly present):
1. Uracil <=> 5,6-Dihydrouracil. Reaction R00978 or R00977. No gene is listed for this step.
2. 5,6-Dihydrouracil <=> 3-Ureidopropionate. 5,6-Dihydrouracil + H2O <=> 3-Ureidopropionate (R02269, EC 3.5.2.2). Catalysed by dihydropyrimidinase: Celf_1456.
3. 3-Ureidopropionate <=> beta-Alanine. 3-Ureidopropionate + H2O <=> beta-Alanine + CO2 + Ammonia (R00905, EC 3.5.1.6). Catalysed by beta-ureidopropionase: Celf_1455; beta-ureidopropionase / N-carbamoyl-L-amino-acid hydrolase: Celf_0072.
4. New starting compound: Thymine <=> (R)-5,6-Dihydrothymine. Reaction R01415 or R11026. No gene is listed for this step.
5. (R)-5,6-Dihydrothymine <=> (R)-3-Ureidoisobutyrate. (R)-5,6-Dihydrothymine + H2O <=> (R)-3-Ureidoisobutyrate (R03055, EC 3.5.2.2). Catalysed by dihydropyrimidinase: Celf_1456.
6. (R)-3-Ureidoisobutyrate <=> (R)-3-Amino-2-methylpropanoate. (R)-3-Ureidoisobutyrate + H2O <=> (R)-3-Amino-2-methylpropanoate + CO2 + Ammonia (R04666, EC 3.5.1.6). Catalysed by beta-ureidopropionase: Celf_1455; beta-ureidopropionase / N-carbamoyl-L-amino-acid hydrolase: Celf_0072.

Pantothenate biosynthesis, valine/L-aspartate => pantothenate (module M00119, partly present):
1. L-Valine <=> 3-Methyl-2-oxobutanoic acid. Reaction R01214 (Celf_2044, Celf_2697), as in step 5 of module M00019.
2. 3-Methyl-2-oxobutanoic acid <=> 2-Dehydropantoate. 5,10-Methylenetetrahydrofolate + 3-Methyl-2-oxobutanoic acid + H2O <=> Tetrahydrofolate + 2-Dehydropantoate (R01226, EC 2.1.2.11). Catalysed by 3-methyl-2-oxobutanoate hydroxymethyltransferase: Celf_2240.
3. 2-Dehydropantoate <=> (R)-Pantoate. Reaction R02472. No gene is listed for this step.
4. New starting compound: L-Aspartate <=> beta-Alanine. L-Aspartate <=> beta-Alanine + CO2 (R00489, EC 4.1.1.11). Catalysed by aspartate 1-decarboxylase: Celf_0572.
5. (R)-Pantoate + beta-Alanine <=> Pantothenate. ATP + (R)-Pantoate + beta-Alanine <=> AMP + Diphosphate + Pantothenate (R02473, EC 6.3.2.1). Catalysed by pantoate--beta-alanine ligase: Celf_0571.

F420 biosynthesis, archaea (module M00378, partly present):
1. 5-Amino-6-(1-D-ribitylamino)uracil <=> 5-Amino-5-(4-hydroxybenzyl)-6-(D-ribitylimino)-5,6-dihydrouracil. Reaction R12161. No gene is listed for this step.
2. 5-Amino-5-(4-hydroxybenzyl)-6-(D-ribitylimino)-5,6-dihydrouracil <=> 7,8-Didemethyl-8-hydroxy-5-deazariboflavin. Reaction R12162. No gene is listed for this step.
3. New starting compound: (2S)-2-Phospholactate <=> (2S)-Lactyl-2-diphospho-5'-guanosine. (2S)-2-Phospholactate + GTP <=> (2S)-Lactyl-2-diphospho-5'-guanosine + Diphosphate (R09397, EC 2.7.7.68). Catalysed by 2-phospho-L-lactate/phosphoenolpyruvate guanylyltransferase: Celf_1449.
4. (2S)-Lactyl-2-diphospho-5'-guanosine + 7,8-Didemethyl-8-hydroxy-5-deazariboflavin <=> Coenzyme F420-0. 7,8-Didemethyl-8-hydroxy-5-deazariboflavin + (2S)-Lactyl-2-diphospho-5'-guanosine <=> Coenzyme F420-0 + GMP (R09398, EC 2.7.8.28). Catalysed by LPPG:FO 2-phospho-L-lactate transferase: Celf_1450.
5. Coenzyme F420-0 <=> Coenzyme F420-1. Coenzyme F420-0 + GTP + L-Glutamate <=> Coenzyme F420-1 + GDP + Orthophosphate (R09399, EC 6.3.2.31). Catalysed by coenzyme F420-0:L-glutamate ligase / coenzyme F420-1:gamma-L-glutamate ligase: Celf_1442.
6. Coenzyme F420-1 <=> Coenzyme F420. Coenzyme F420-1 + GTP + L-Glutamate <=> Coenzyme F420 + GDP + Orthophosphate (R09400, EC 6.3.2.34). Catalysed by coenzyme F420-0:L-glutamate ligase / coenzyme F420-1:gamma-L-glutamate ligase: Celf_1442.

Assimilatory sulfate reduction, sulfate => H2S (module M00176, partly present):
1. Sulfate <=> Adenylyl sulfate. ATP + Sulfate <=> Diphosphate + Adenylyl sulfate (R00529, EC 2.7.7.4). Catalysed by sulfate adenylyltransferase subunit 1: Celf_2117; sulfate adenylyltransferase subunit 2: Celf_2116.
2. Adenylyl sulfate <=> 3'-Phosphoadenylyl sulfate. Reaction R00509. No gene is listed for this step.
3. 3'-Phosphoadenylyl sulfate <=> Sulfite. Thioredoxin + 3'-Phosphoadenylyl sulfate <=> Thioredoxin disulfide + Sulfite + Adenosine 3',5'-bisphosphate (R02021, EC 1.8.4.8). Catalysed by phosphoadenosine phosphosulfate reductase: Celf_2115.
4. Sulfite <=> Hydrogen sulfide. Hydrogen sulfide + 3 NADP+ + 3 H2O <=> Sulfite + 3 NADPH + 3 H+ (R00858, EC 1.8.1.2). Catalysed by sulfite reductase (NADPH) flavoprotein alpha-component: Celf_1258. Alternatively: Hydrogen sulfide + 6 Oxidized ferredoxin + 3 H2O <=> Sulfite + 6 Reduced ferredoxin + 6 H+ (R00859, EC 1.8.7.1). Catalysed by sulfite reductase (ferredoxin): Celf_2114.

Fatty acid biosynthesis, initiation (module M00082, partly present):
1. Acetyl-CoA <=> Malonyl-CoA. ATP + Acetyl-CoA + HCO3- <=> ADP + Orthophosphate + Malonyl-CoA (R00742, EC 6.4.1.2). Catalysed by acetyl-CoA/propionyl-CoA/long-chain acyl-CoA carboxylase, biotin carboxylase, biotin carboxyl carrier protein: Celf_2846.
2. Malonyl-CoA <=> Malonyl-[acyl-carrier protein]. Malonyl-CoA + Acyl-carrier protein <=> CoA + Malonyl-[acyl-carrier protein] (R01626, EC 2.3.1.39). Catalysed by [acyl-carrier-protein] S-malonyltransferase: Celf_2266.
3. From the substrate of step 1: Acetyl-CoA <=> Acetyl-[acyl-carrier protein]. Reaction R01624. No gene is listed for this step.
4. Acetyl-[acyl-carrier protein] + Malonyl-[acyl-carrier protein] <=> Acetoacetyl-[acp]. Acetyl-[acyl-carrier protein] + Malonyl-[acyl-carrier protein] <=> Acetoacetyl-[acp] + CO2 + Acyl-carrier protein (R04355, EC 2.3.1.179). Catalysed by 3-oxoacyl-[acyl-carrier-protein] synthase II: Celf_2269.
* Alternative to steps 3-4: Acetyl-CoA + Malonyl-[acyl-carrier protein] <=> Acetoacetyl-[acp]. Acetyl-CoA + Malonyl-[acyl-carrier protein] <=> Acetoacetyl-[acp] + CoA + CO2 (R10707, EC 2.3.1.180). Catalysed by 3-oxoacyl-[acyl-carrier-protein] synthase III: Celf_2267, Celf_3215.

Molybdenum cofactor biosynthesis, GTP => molybdenum cofactor (module M00880, partly present):
1. GTP <=> (8S)-3',8-Cyclo-7,8-dihydroguanosine 5'-triphosphate. GTP + S-Adenosyl-L-methionine + Reduced acceptor <=> (8S)-3',8-Cyclo-7,8-dihydroguanosine 5'-triphosphate + 5'-Deoxyadenosine + L-Methionine + Acceptor (R09394, EC 4.1.99.22). Catalysed by GTP 3',8-cyclase: Celf_3732.
2. (8S)-3',8-Cyclo-7,8-dihydroguanosine 5'-triphosphate <=> Precursor Z. (8S)-3',8-Cyclo-7,8-dihydroguanosine 5'-triphosphate + H2O <=> Precursor Z + Diphosphate (R11372, EC 4.6.1.17). Catalysed by cyclic pyranopterin monophosphate synthase: Celf_3738.
3. Precursor Z <=> Molybdopterin. Precursor Z + 2 Thiocarboxy-[sulfur-carrier protein] <=> Molybdopterin + 2 Sulfur-carrier protein (R09395, EC 2.8.1.12). Catalysed by molybdopterin synthase catalytic subunit: Celf_3731.
4. Molybdopterin <=> Adenylated molybdopterin. Reaction R09726. No gene is listed for this step.
5. Adenylated molybdopterin <=> Molybdoenzyme molybdenum cofactor. Adenylated molybdopterin + Molybdate <=> Molybdoenzyme molybdenum cofactor + AMP + H2O (R09735, EC 2.10.1.1). Catalysed by molybdopterin molybdotransferase: Celf_3090, Celf_3739.

Proline metabolism (module M00972, partly present):
1. L-Ornithine <=> L-Glutamate 5-semialdehyde. L-Ornithine + 2-Oxoglutarate <=> L-Glutamate 5-semialdehyde + L-Glutamate (R00667, EC 2.6.1.13). Catalysed by ornithine--oxo-acid transaminase: Celf_0743.
2. L-Glutamate 5-semialdehyde <=> (S)-1-Pyrroline-5-carboxylate. L-Glutamate 5-semialdehyde <=> (S)-1-Pyrroline-5-carboxylate + H2O (R03314). Non-enzymatic.
3. (S)-1-Pyrroline-5-carboxylate <=> L-Proline. L-Proline + NAD+ <=> (S)-1-Pyrroline-5-carboxylate + NADH + H+ (R01248, EC 1.5.1.2). Catalysed by pyrroline-5-carboxylate reductase: Celf_0868. Alternatively: Reaction R01251 (Celf_0868), as in step 4 of module M00015.
